streptorubin B biosynthesis in an organism or community that the file does not name
Subsystem of MAGs_co_5657 (ParkinsonLab/ChickenGIT_modeling), a genome-scale metabolic model of an organism or community that the file does not name. It holds 59 reactions and 5 genes.

1. Dodecanoyl-[acyl-carrier protein]:malonyl-CoA C-acyltransferase(decarboxylating, oxoacyl- and enoyl-reducing) (rxn05324_c0), EC 1.3.1.9
   H+ + NADH + (2E)-Dodecenoyl-[acp] -> NAD + Dodecanoyl-ACP  (cytosol)
   Genes: MAGs_co_5657_fna2_19221_18301 or MAGs_co_5657_fna4_49994_49233
   KEGG R04724; MetaNetX MNXR109080

2. dodecanoyl-[acyl-carrier-protein]:malonyl-[acyl-carrier-protein] C-acyltransferase (decarboxylating) (rxn05345_c0), EC 2.3.1.179, 2.3.1.41
   H+ + Dodecanoyl-ACP + Malonyl-acyl-carrierprotein- -> CO2 + 3-oxotetradecanoyl-acp + ACP  (cytosol)
   Genes: MAGs_co_5657_fna12_4478_5752 or MAGs_co_5657_fna2_19221_18301 or MAGs_co_5657_fna5_27009_27977
   KEGG R04726; MetaNetX MNXR109082

3. (3R)-3-Hydroxytetradecanoyl-[acyl-carrier-protein]:NADP+ oxidoreductase (rxn05342_c0), EC 1.1.1.100
   NADP + HMA <-> H+ + NADPH + 3-oxotetradecanoyl-acp  (cytosol)
   Genes: MAGs_co_5657_fna2_18252_17521 or MAGs_co_5657_fna2_19221_18301
   KEGG R04566; MetaNetX MNXR94944

4. acetyl-CoA:[acyl-carrier-protein] S-acetyltransferase (rxn05349_c0), EC 2.3.1.180
   Acetyl-CoA + ACP <-> CoA + Acetyl-ACP  (cytosol)
   Genes: MAGs_co_5657_fna2_19221_18301 or MAGs_co_5657_fna5_27009_27977
   KEGG R01624; MetaNetX MNXR95376

5. Acyl-[acyl-carrier-protein]:malonyl-[acyl-carrier-protein] C-acyltransferase (decarboxylating) (rxn05347_c0), EC 2.3.1.179, 2.3.1.41
   H+ + Malonyl-acyl-carrierprotein- + Acetyl-ACP -> CO2 + Acetoacetyl-ACP + ACP  (cytosol)
   Genes: MAGs_co_5657_fna12_4478_5752 or MAGs_co_5657_fna2_19221_18301 or MAGs_co_5657_fna5_27009_27977
   KEGG R04355; MetaNetX MNXR100912

6. (3R)-3-Hydroxybutanoyl-[acyl-carrier protein]:NADP+ oxidoreductase (rxn05339_c0), EC 1.1.1.100
   NADP + (R)-3-Hydroxybutanoyl-[acyl-carrier protein] <-> H+ + NADPH + Acetoacetyl-ACP  (cytosol)
   Genes: MAGs_co_5657_fna2_18252_17521 or MAGs_co_5657_fna2_19221_18301
   KEGG R04533; MetaNetX MNXR94951

7. (3R)-3-Hydroxybutanoyl-[acyl-carrier-protein] hydro-lyase (rxn05329_c0), EC 4.2.1.59, 4.2.1.58, 4.2.1.60, 4.2.1.61
   (R)-3-Hydroxybutanoyl-[acyl-carrier protein] -> H2O + But-2-enoyl-[acyl-carrier protein]  (cytosol)
   KEGG R04428; MetaNetX MNXR94886

8. Butyryl-[acyl-carrier protein]:malonyl-CoA C-acyltransferase(decarboxylating, oxoacyl- and enoyl-reducing) (rxn05322_c0), EC 1.3.1.9
   H+ + NADH + But-2-enoyl-[acyl-carrier protein] -> NAD + Butyryl-ACP  (cytosol)
   Genes: MAGs_co_5657_fna2_19221_18301 or MAGs_co_5657_fna4_49994_49233
   KEGG R04429; MetaNetX MNXR108883

9. butyryl-[acyl-carrier protein]:malonyl-[acyl-carrier-protein] C-acyltransferase (decarboxylating) (rxn05346_c0), EC 2.3.1.179, 2.3.1.41
   H+ + Butyryl-ACP + Malonyl-acyl-carrierprotein- -> CO2 + 3-Oxohexanoyl-[acp] + ACP  (cytosol)
   Genes: MAGs_co_5657_fna12_4478_5752 or MAGs_co_5657_fna2_19221_18301 or MAGs_co_5657_fna5_27009_27977
   KEGG R04952; MetaNetX MNXR109245

10. (3R)-3-Hydroxyhexanoyl-[acyl-carrier-protein]:NADP+ oxidoreductase (rxn05337_c0), EC 1.1.1.100
   NADP + D-3-Hydroxyhexanoyl-[acp] <-> H+ + NADPH + 3-Oxohexanoyl-[acp]  (cytosol)
   Genes: MAGs_co_5657_fna2_18252_17521 or MAGs_co_5657_fna2_19221_18301
   KEGG R04953; MetaNetX MNXR94952

11. 3-hydroxyacyl-[acyl-carrier-protein] dehydratase (n-C4:0) (rxn07981_c0), EC 4.2.1.59, 4.2.1.58, 4.2.1.60, 4.2.1.61
   (R)-3-Hydroxyacyl-[acyl-carrier protein] <-> H2O + But-2-enoyl-[acyl-carrier protein]  (cytosol)

12. (3R)-3-Hydroxybutanoyl-[acyl-carrier-protein] hydro-lyase (rxn05330_c0), EC 2.3.1.85, 2.3.1.86
   D-3-Hydroxyhexanoyl-[acp] <-> H2O + (2E)-Hexenoyl-[acp]  (cytosol)
   Genes: MAGs_co_5657_fna2_19221_18301
   KEGG R04954; MetaNetX MNXR94887

13. Hexanoyl-[acyl-carrier protein]:malonyl-CoA C-acyltransferase(decarboxylating, oxoacyl- and enoyl-reducing) (rxn05326_c0), EC 1.3.1.9
   H+ + NADH + (2E)-Hexenoyl-[acp] -> NAD + Hexanoyl-ACP  (cytosol)
   Genes: MAGs_co_5657_fna2_19221_18301 or MAGs_co_5657_fna4_49994_49233
   KEGG R04955; MetaNetX MNXR109246

14. hexanoyl-[acyl-carrier protein]:malonyl-[acyl-carrier-protein] C-acyltransferase (decarboxylating) (rxn05350_c0), EC 2.3.1.179, 2.3.1.41
   H+ + Hexanoyl-ACP + Malonyl-acyl-carrierprotein- -> CO2 + 3-oxooctanoyl-acp + ACP  (cytosol)
   Genes: MAGs_co_5657_fna12_4478_5752 or MAGs_co_5657_fna2_19221_18301 or MAGs_co_5657_fna5_27009_27977
   KEGG R04957; MetaNetX MNXR109248

15. (3R)-3-Hydroxyoctanoyl-[acyl-carrier-protein]:NADP+ oxidoreductase (rxn05341_c0), EC 1.1.1.100
   NADP + (R)-3-Hydroxyoctanoyl-[acyl-carrier protein] <-> H+ + NADPH + 3-oxooctanoyl-acp  (cytosol)
   Genes: MAGs_co_5657_fna2_18252_17521 or MAGs_co_5657_fna2_19221_18301
   KEGG R04536; MetaNetX MNXR94953

16. (3R)-3-Hydroxypalmitoyl-[acyl-carrier-protein] hydro-lyase (rxn05332_c0), EC 2.3.1.85, 2.3.1.86
   R-3-hydroxypalmitoyl-acyl-carrierprotein- <-> H2O + (2E)-Hexadecenoyl-[acp]  (cytosol)
   Genes: MAGs_co_5657_fna2_19221_18301
   KEGG R04544; MetaNetX MNXR94881

17. Hexadecanoyl-[acyl-carrier protein]:malonyl-CoA C-acyltransferase(decarboxylating, oxoacyl- and enoyl-reducing) (rxn05328_c0), EC 1.3.1.9
   H+ + NADH + (2E)-Hexadecenoyl-[acp] -> NAD + hexadecanoyl-acp  (cytosol)
   Genes: MAGs_co_5657_fna2_19221_18301 or MAGs_co_5657_fna4_49994_49233
   KEGG R04969; MetaNetX MNXR109258

18. trans hexadecenoyl-[acp] reductase (rxn08392_c0), EC 1.3.1.9
   H+ + NADH + (2E)-Hexadecenoyl-[acp] -> NAD + Palmitoyl-ACP  (cytosol)
   Genes: MAGs_co_5657_fna4_49994_49233

19. 3-oxoacyl-[acyl-carrier-protein] synthase (n-C18:0) (rxn08001_c0), EC 2.3.1.179, 2.3.1.41
   H+ + Malonyl-acyl-carrierprotein- + Palmitoyl-ACP -> CO2 + ACP + 3-Oxooctadecanoyl-[acyl-carrier protein]  (cytosol)
   Genes: MAGs_co_5657_fna12_4478_5752

20. 3-oxoacyl-[acyl-carrier-protein] reductase (n-C18:0) (rxn07992_c0), EC 1.1.1.100
   H+ + NADPH + 3-Oxooctadecanoyl-[acyl-carrier protein] <-> NADP + R-3-Hydroxyoctadecanoyl-acyl-carrierprotein-  (cytosol)
   Genes: MAGs_co_5657_fna2_18252_17521

21. 3-hydroxyacyl-[acyl-carrier-protein] dehydratase (n-C18:0) (rxn07979_c0), EC 4.2.1.59, 4.2.1.58, 4.2.1.60, 4.2.1.61
   R-3-Hydroxyoctadecanoyl-acyl-carrierprotein- -> H2O + trans-octadec-2-enoyl-[acyl-carrier protein]  (cytosol)
   KEGG R07764; MetaNetX MNXR94883

22. (3R)-3-Hydroxybutanoyl-[acyl-carrier-protein] hydro-lyase (rxn05334_c0), EC 2.3.1.85, 2.3.1.86
   (R)-3-Hydroxyoctanoyl-[acyl-carrier protein] -> H2O + (2E)-Octenoyl-[acp]  (cytosol)
   Genes: MAGs_co_5657_fna2_19221_18301
   KEGG R04537; MetaNetX MNXR94888

23. Octanoyl-[acyl-carrier protein]:malonyl-CoA C-acyltransferase(decarboxylating, oxoacyl- and enoyl-reducing) (rxn05325_c0), EC 1.3.1.9
   H+ + NADH + (2E)-Octenoyl-[acp] -> NAD + Octanoyl-ACP  (cytosol)
   Genes: MAGs_co_5657_fna2_19221_18301 or MAGs_co_5657_fna4_49994_49233
   KEGG R04958; MetaNetX MNXR109249

24. Octanoyl-[acyl-carrier protein]:malonyl-[acyl-carrier-protein] C-acyltransferase (decarboxylating) (rxn05343_c0), EC 2.3.1.179, 2.3.1.41
   H+ + Octanoyl-ACP + Malonyl-acyl-carrierprotein- -> CO2 + 3-oxodecanoyl-acp + ACP  (cytosol)
   Genes: MAGs_co_5657_fna12_4478_5752 or MAGs_co_5657_fna2_19221_18301 or MAGs_co_5657_fna5_27009_27977
   KEGG R04960; MetaNetX MNXR109251

25. (3R)-3-Hydroxydecanoyl-[acyl-carrier-protein]:NADP+ oxidoreductase (rxn05338_c0), EC 1.1.1.100
   H+ + NADPH + 3-oxodecanoyl-acp -> NADP + (R)-3-Hydroxydecanoyl-[acyl-carrier protein]  (cytosol)
   Genes: MAGs_co_5657_fna2_18252_17521 or MAGs_co_5657_fna2_19221_18301
   KEGG R04534; MetaNetX MNXR94941

26. (3R)-3-Hydroxybutanoyl-[acyl-carrier-protein] hydro-lyase (rxn05333_c0), EC 2.3.1.85, 2.3.1.86
   (R)-3-Hydroxydecanoyl-[acyl-carrier protein] <-> H2O + (2E)-Decenoyl-[acp]  (cytosol)
   Genes: MAGs_co_5657_fna2_19221_18301
   KEGG R04535; MetaNetX MNXR94876

27. Decanoyl-[acyl-carrier protein]:malonyl-CoA C-acyltransferase(decarboxylating, oxoacyl- and enoyl-reducing) (rxn05327_c0), EC 1.3.1.9
   H+ + NADH + (2E)-Decenoyl-[acp] -> NAD + Decanoyl-ACP  (cytosol)
   Genes: MAGs_co_5657_fna2_19221_18301 or MAGs_co_5657_fna4_49994_49233
   KEGG R04961; MetaNetX MNXR109252

28. Decanoyl-[acyl-carrier protein]:malonyl-[acyl-carrier-protein] C-acyltransferase (decarboxylating) (rxn05348_c0), EC 2.3.1.179, 2.3.1.41
   H+ + Decanoyl-ACP + Malonyl-acyl-carrierprotein- -> CO2 + 3-oxododecanoyl-acp + ACP  (cytosol)
   Genes: MAGs_co_5657_fna12_4478_5752 or MAGs_co_5657_fna2_19221_18301 or MAGs_co_5657_fna5_27009_27977
   KEGG R04963; MetaNetX MNXR109254

29. (3R)-3-Hydroxydodecanoyl-[acyl-carrier-protein]:NADP+ oxidoreductase (rxn05340_c0), EC 1.1.1.100
   NADP + D-3-Hydroxydodecanoyl-[acp] <-> H+ + NADPH + 3-oxododecanoyl-acp  (cytosol)
   Genes: MAGs_co_5657_fna2_18252_17521 or MAGs_co_5657_fna2_19221_18301
   KEGG R04964; MetaNetX MNXR94942

30. (3R)-3-Hydroxypalmitoyl-[acyl-carrier-protein] hydro-lyase (rxn05335_c0), EC 2.3.1.85, 2.3.1.86
   HMA <-> H2O + (2E)-Tetradecenoyl-[acp]  (cytosol)
   Genes: MAGs_co_5657_fna2_19221_18301
   KEGG R04568; MetaNetX MNXR94879

31. Tetradecanoyl-[acyl-carrier protein]:malonyl-CoA C-acyltransferase(decarboxylating, oxoacyl- and enoyl-reducing) (rxn05323_c0), EC 1.3.1.9
   H+ + NADH + (2E)-Tetradecenoyl-[acp] -> NAD + Myristoyl-ACP  (cytosol)
   Genes: MAGs_co_5657_fna2_19221_18301 or MAGs_co_5657_fna4_49994_49233
   KEGG R04966; MetaNetX MNXR109255

32. Tetradecanoyl-[acyl-carrier protein]:malonyl-[acyl-carrier-protein] C-acyltransferase (decarboxylating) (rxn05344_c0), EC 2.3.1.179, 2.3.1.41
   H+ + Myristoyl-ACP + Malonyl-acyl-carrierprotein- -> CO2 + 3-oxohexadecanoyl-acp + ACP  (cytosol)
   Genes: MAGs_co_5657_fna12_4478_5752 or MAGs_co_5657_fna2_19221_18301 or MAGs_co_5657_fna5_27009_27977
   KEGG R04968; MetaNetX MNXR109257

33. (3R)-3-Hydroxypalmitoyl-[acyl-carrier-protein]:NADP+ oxidoreductase (rxn05336_c0), EC 1.1.1.100
   NADP + R-3-hydroxypalmitoyl-acyl-carrierprotein- <-> H+ + NADPH + 3-oxohexadecanoyl-acp  (cytosol)
   Genes: MAGs_co_5657_fna2_18252_17521 or MAGs_co_5657_fna2_19221_18301
   KEGG R04543; MetaNetX MNXR94946

34. acyl-[acyl-carrier-protein]:NAD+ oxidoreductase (rxn05994_c0), EC 1.3.1.9
   H+ + NADH + trans-2,3-Dehydroacyl-[acyl-carrier protein] -> NAD + Acyl-[acyl-carrier protein]  (cytosol)
   Genes: MAGs_co_5657_fna4_49994_49233
   KEGG R01403; MetaNetX MNXR106970

35. (3R)-3-Hydroxypalmitoyl-[acyl-carrier protein] hydro-lyase (rxn06698_c0), EC 4.2.1.59, 4.2.1.58, 4.2.1.60, 4.2.1.61
   R-3-hydroxypalmitoyl-acyl-carrierprotein- <-> H2O + 2-Hexadecenoyl-[acyl-carrier protein]  (cytosol)

36. rxn07579 (rxn07579_c0), EC 1.3.1.9
   H+ + NADH + (2E)-Octadecenoyl-[acp] -> NAD + Stearoyl-[acyl-carrier protein]  (cytosol)
   Genes: MAGs_co_5657_fna4_49994_49233
   KEGG R07765; MetaNetX MNXR111353

37. 3-oxoacyl-[acyl-carrier-protein] synthase (n-C12:1) (rxn07997_c0), EC 2.3.1.179, 2.3.1.41
   H+ + Malonyl-acyl-carrierprotein- + cis-dec-3-enoyl-[acyl-carrier protein] -> CO2 + ACP + 3-oxo-cis-dodec-5-enoyl-[acyl-carrier protein]  (cytosol)
   Genes: MAGs_co_5657_fna12_4478_5752

38. 3-oxoacyl-[acyl-carrier-protein] reductase (n-C12:1) (rxn07987_c0), EC 1.1.1.100
   H+ + NADPH + 3-oxo-cis-dodec-5-enoyl-[acyl-carrier protein] <-> NADP + (R)-3-hydroxy-cis-dodec-5-enoyl-[acyl-carrier protein]  (cytosol)
   Genes: MAGs_co_5657_fna2_18252_17521

39. 3-hydroxyacyl-[acyl-carrier-protein] dehydratase (n-C12:1) (rxn07976_c0), EC 4.2.1.59, 4.2.1.58, 4.2.1.60, 4.2.1.61
   (R)-3-hydroxy-cis-dodec-5-enoyl-[acyl-carrier protein] -> H2O + trans-3-cis-5-dodecenoyl-[acyl-carrier protein]  (cytosol)

40. enoyl-[acyl-carrier-protein] reductase (NADH) (n-C12:1) (rxn08386_c0), EC 1.3.1.9
   H+ + NADH + trans-3-cis-5-dodecenoyl-[acyl-carrier protein] <-> NAD + cis-dodec-5-enoyl-[acyl-carrier protein]  (cytosol)
   Genes: MAGs_co_5657_fna4_49994_49233

41. 3-oxoacyl-[acyl-carrier-protein] synthase (n-C14:1) (rxn07998_c0), EC 2.3.1.179, 2.3.1.41
   H+ + Malonyl-acyl-carrierprotein- + cis-dodec-5-enoyl-[acyl-carrier protein] -> CO2 + ACP + 3-oxo-cis-myristol-7-eoyl-[acyl-carrier protein]  (cytosol)
   Genes: MAGs_co_5657_fna12_4478_5752

42. 3-oxoacyl-[acyl-carrier-protein] reductase (n-C14:1) (rxn07989_c0), EC 1.1.1.100
   H+ + NADPH + 3-oxo-cis-myristol-7-eoyl-[acyl-carrier protein] <-> NADP + (R)-3-hydroxy-cis-myristol-7-eoyl-[acyl-carrier protein]  (cytosol)
   Genes: MAGs_co_5657_fna2_18252_17521

43. 3-hydroxyacyl-[acyl-carrier-protein] dehydratase (n-C14:1) (rxn07977_c0), EC 4.2.1.59, 4.2.1.58, 4.2.1.60, 4.2.1.61
   (R)-3-hydroxy-cis-myristol-7-eoyl-[acyl-carrier protein] -> H2O + trans-3-cis-7-myristoleoyl-[acyl-carrier protein]  (cytosol)

44. enoyl-[acyl-carrier-protein] reductase (NADH) (n-C14:1) (rxn08390_c0), EC 1.3.1.9
   H+ + NADH + trans-3-cis-7-myristoleoyl-[acyl-carrier protein] <-> NAD + Tetradecenoyl-ACP  (cytosol)
   Genes: MAGs_co_5657_fna4_49994_49233

45. 3-oxoacyl-[acyl-carrier-protein] synthase (n-C16:1) (rxn08000_c0), EC 2.3.1.179, 2.3.1.41
   H+ + Malonyl-acyl-carrierprotein- + Tetradecenoyl-ACP -> CO2 + ACP + 3-oxo-cis-palm-9-eoyl-[acyl-carrier protein]  (cytosol)
   Genes: MAGs_co_5657_fna12_4478_5752

46. 3-oxoacyl-[acyl-carrier-protein] reductase (n-C16:1) (rxn07991_c0), EC 1.1.1.100
   H+ + NADPH + 3-oxo-cis-palm-9-eoyl-[acyl-carrier protein] <-> NADP + (R)-3-hydroxy-cis-palm-9-eoyl-[acyl-carrier protein]  (cytosol)
   Genes: MAGs_co_5657_fna2_18252_17521

47. 3-hydroxyacyl-[acyl-carrier-protein] dehydratase (n-C16:1) (rxn07978_c0), EC 4.2.1.59, 4.2.1.58, 4.2.1.60, 4.2.1.61
   (R)-3-hydroxy-cis-palm-9-eoyl-[acyl-carrier protein] -> H2O + trans-3-cis-9-palmitoleoyl-[acyl-carrier protein]  (cytosol)

48. enoyl-[acyl-carrier-protein] reductase (NADH) (n-C16:1) (rxn08394_c0), EC 1.3.1.9
   H+ + NADH + trans-3-cis-9-palmitoleoyl-[acyl-carrier protein] <-> NAD + Hexadecenoyl-ACP  (cytosol)
   Genes: MAGs_co_5657_fna4_49994_49233

49. 3-oxoacyl-[acyl-carrier-protein] synthase (n-C18:1) (rxn08002_c0), EC 2.3.1.179, 2.3.1.41
   H+ + Malonyl-acyl-carrierprotein- + Hexadecenoyl-ACP -> CO2 + ACP + 3-oxo-cis-vacc-11-enoyl-[acyl-carrier protein]  (cytosol)
   Genes: MAGs_co_5657_fna12_4478_5752

50. 3-oxoacyl-[acyl-carrier-protein] reductase (n-C18:1) (rxn07993_c0), EC 1.1.1.100
   H+ + NADPH + 3-oxo-cis-vacc-11-enoyl-[acyl-carrier protein] <-> NADP + (R)-3-hydroxy-cis-vacc-11-enoyl-[acyl-carrier protein]  (cytosol)
   Genes: MAGs_co_5657_fna2_18252_17521

51. 3-hydroxyacyl-[acyl-carrier-protein] dehydratase (n-C18:1) (rxn07980_c0), EC 4.2.1.59, 4.2.1.58, 4.2.1.60, 4.2.1.61
   (R)-3-hydroxy-cis-vacc-11-enoyl-[acyl-carrier protein] -> H2O + trans-3-cis-11-vacceoyl-[acyl-carrier protein]  (cytosol)

52. enoyl-[acyl-carrier-protein] reductase (NADH) (n-C18:1) (rxn08398_c0), EC 1.3.1.9
   H+ + NADH + trans-3-cis-11-vacceoyl-[acyl-carrier protein] <-> NAD + Octadecenoyl-ACP  (cytosol)
   Genes: MAGs_co_5657_fna4_49994_49233

53. beta-ketoacyl-ACP synthase (2) (rxn08766_c0), EC 2.3.1.180
   H+ + Acetyl-CoA + Malonyl-acyl-carrierprotein- -> CoA + CO2 + Acetoacetyl-ACP  (cytosol)
   Genes: MAGs_co_5657_fna5_27009_27977
   KEGG R10707; MetaNetX MNXR100913

54. b-ketoacyl synthetase (Iso-C14:0) (rxn13667_c0), EC 2.3.1.179, 2.3.1.41
   12 H+ + 8 NADPH + 4 Malonyl-acyl-carrierprotein- + Iso-C6:0 ACP -> 4 H2O + 4 CO2 + 8 NADP + 4 ACP + Iso-C14:0 ACP  (cytosol)
   Genes: MAGs_co_5657_fna12_4478_5752

55. b-ketoacyl synthetase (Iso-C15:0) (rxn13668_c0), EC 2.3.1.179, 2.3.1.41
   12 H+ + 8 NADPH + 4 Malonyl-acyl-carrierprotein- + Iso-C7:0 ACP -> 4 H2O + 4 CO2 + 8 NADP + 4 ACP + iso-C15:0 ACP  (cytosol)
   Genes: MAGs_co_5657_fna12_4478_5752

56. b-ketoacyl synthetase (C15:0) (rxn13669_c0), EC 2.3.1.179, 2.3.1.41
   15 H+ + 10 NADPH + 5 Malonyl-acyl-carrierprotein- + Fatty Acid (n-C5:0 ACP) -> 5 H2O + 5 CO2 + 10 NADP + 5 ACP + pentadecanoyl-ACP (n-C15:0ACP)  (cytosol)
   Genes: MAGs_co_5657_fna12_4478_5752

57. b-ketoacyl synthetase (Iso-C16:0) (rxn13671_c0), EC 2.3.1.179, 2.3.1.41
   15 H+ + 10 NADPH + 5 Malonyl-acyl-carrierprotein- + Iso-C6:0 ACP -> 5 H2O + 5 CO2 + 10 NADP + 5 ACP + Iso-C16:0 ACP  (cytosol)
   Genes: MAGs_co_5657_fna12_4478_5752

58. b-ketoacyl synthetase (C17:0) (rxn13673_c0), EC 2.3.1.179, 2.3.1.41
   18 H+ + 12 NADPH + 6 Malonyl-acyl-carrierprotein- + Fatty Acid (n-C5:0 ACP) -> 6 H2O + 6 CO2 + 12 NADP + 6 ACP + heptadecanoyl-ACP (n-C17:0ACP)  (cytosol)
   Genes: MAGs_co_5657_fna12_4478_5752

59. MALONYL-ACPDECARBOX-RXN (rxn27984_c0), EC 2.3.1.179, 2.3.1.41
   H+ + Malonyl-acyl-carrierprotein- -> CO2 + Acetyl-ACP  (cytosol)
   Genes: MAGs_co_5657_fna12_4478_5752